NAD biosynthesis from 2-amino-3-carboxymuconate semialdehyde in an organism or community that the file does not name
Subsystem of GCA_010120595.1 (dienerlab/2026_strain_course), a genome-scale metabolic model of an organism or community that the file does not name. It holds 3 reactions and 2 genes.

reaction | equation | compartment | EC | gene rule | PMID
rxn00105_c0: ATP:nicotinamide-nucleotide adenylyltransferase | ATP + Nicotinamide ribonucleotide <=> PPi + NAD | cytosol | 2.7.7.18 | CP038020_1_2189 | -
rxn02155_c0: ATP:nicotinamide-nucleotide adenylyltransferase | ATP + Nicotinate ribonucleotide <=> PPi + Deamido-NAD | cytosol | 2.7.7.18 | CP038020_1_2189 | -
rxn00138_c0: deamido-NAD+:ammonia ligase (AMP-forming) | ATP + NH3 + Deamido-NAD => PPi + 2 H+ + NAD + AMP | cytosol | 6.3.1.5 | CP038020_1_700 | -